SRR9205911.asm1 (Gibbons-Lab/2021_microbiome_course_data): Fatty Acid Metabolism
Organism: an organism or community that the file does not name
16 reactions and 6 genes.
The model file names no subsystems; reactions are grouped by the subsystem or pathway that their identifiers have in BiGG, VMH, KEGG or MetaCyc, so a group may be only a fragment of its pathway.

- ATP + CoA + Tetradecenoate (n-C14:1) -> AMP + Diphosphate + Tetradecenoyl-CoA (n-C14:1CoA) in the cytosol. Fatty acid  CoA ligase  tetradecenoate (EC 6.2.1.3), encoded by k141_51_28 or k141_55_73 or k141_57_121.
- ATP + CoA + Pentanoate -> AMP + Diphosphate + Pentanoyl-CoA in the cytosol. Fatty acid  CoA ligase  pentanoate, encoded by k141_55_73.
- ATP + CoA + Hexanoate (n-C6:0) -> AMP + Hexanoyl-CoA (n-C6:0CoA) + Diphosphate in the cytosol. Fatty acid  CoA ligase  hexanoate, encoded by k141_55_73.
- H+ + Malonyl CoA -> Acetyl-CoA + CO2 in the cytosol. Malonyl-CoA Decarboxylase cytoplasmic (EC 4.1.1.9), encoded by k141_43_104.
- Acetyl-CoA + 8 H+ + 3 Malonyl CoA + 6 NADPH -> 3 CO2 + 4 CoA + 2 H2O + 6 NADP+ + Octanoate (n-C8:0) in the cytosol. Fatty acid synthase  n C80   lumped reaction (EC 2.3.1.85), encoded by k141_49_57.
- 3 H+ + Malonyl CoA + 2 NADPH + Octanoate (n-C8:0) -> CO2 + CoA + Decanoate (n-C10:0) + H2O + 2 NADP+ in the cytosol. Fatty acid synthase  n C100 (EC 2.3.1.85), encoded by k141_49_57.
- Decanoate (n-C10:0) + 3 H+ + Malonyl CoA + 2 NADPH -> CO2 + CoA + Dodecanoate (n-C12:0) + H2O + 2 NADP+ in the cytosol. Fatty acid synthase  n C120 (EC 2.3.1.85), encoded by k141_49_57.
- Dodecanoate (n-C12:0) + 3 H+ + Malonyl CoA + 2 NADPH -> CO2 + CoA + H2O + 2 NADP+ + Tetradecanoate (n-C14:0) in the cytosol. Fatty acid synthase  n C140 (EC 2.3.1.85), encoded by k141_0_24 or k141_49_57.
- ATP + 7 CoA + 6 FAD + 6 H2O + 6 NAD+ + Tetradecanoate (n-C14:0) -> 7 Acetyl-CoA + AMP + 6 FADH2 + 6 H+ + 6 NADH + Diphosphate in the cytosol. Fatty acid oxidation (tetradecanoate), no gene assigned.
- 3 H+ + Malonyl CoA + 2 NADPH + Tetradecanoate (n-C14:0) -> CO2 + CoA + H2O + Hexadecanoate (n-C16:0) + 2 NADP+ in the cytosol. Fatty acid synthase  n C160 (EC 2.3.1.85), encoded by k141_49_57.
- 3 H+ + Hexadecanoate (n-C16:0) + Malonyl CoA + 2 NADPH -> CO2 + CoA + H2O + 2 NADP+ + Octadecanoate (n-C18:0) in the cytosol. Fatty acid synthase  n C180 (EC 2.3.1.85), encoded by k141_49_57.
- ATP + 9 CoA + 8 FAD + 8 H2O + 8 NAD+ + Octadecanoate (n-C18:0) -> 9 Acetyl-CoA + AMP + 8 FADH2 + 8 H+ + 8 NADH + Diphosphate in the cytosol. Fatty acid oxidation (octadecanoate), no gene assigned.
- 4 H+ + Hexadecanoate (n-C16:0) + Malonyl CoA + 3 NADPH + O2 -> CO2 + CoA + 3 H2O + 3 NADP+ + Octadecenoate (n-C18:1) in the cytosol. Fatty acid synthase  n C181, encoded by k141_49_57.
- 4 H+ + Malonyl CoA + 3 NADPH + O2 + Tetradecanoate (n-C14:0) -> CO2 + CoA + 3 H2O + Hexadecenoate (n-C16:1) + 3 NADP+ in the cytosol. Fatty acid synthase  n C161, encoded by k141_49_57.
- ATP + 8 CoA + 6 FAD + 7 H2O + Hexadecenoate (n-C16:1) + 7 NAD+ -> 8 Acetyl-CoA + AMP + 6 FADH2 + 7 H+ + 7 NADH + Diphosphate in the cytosol. FAO11, no gene assigned.
- ATP + CoA + Dodecanoate (n-C12:0) -> AMP + Dodecanoyl-CoA (n-C12:0CoA) + Diphosphate in the cytosol. Long-Chain-Fatty-Acid Coenzyme A Ligase, encoded by k141_51_28 or k141_55_73 or k141_57_121.